One subsystem of SRR9205804.asm1 (Gibbons-Lab/2021_microbiome_course_data), a genome-scale metabolic model of an organism or community that the file does not name: 29 reactions and 36 genes.
The model file names no subsystems; reactions are grouped by the subsystem or pathway that their identifiers have in BiGG, VMH, KEGG or MetaCyc, so a group may be only a fragment of its pathway.

1. Alcohol dehydrogenase (ethanol, NADP), EC 1.1.1.1, 1.1.1.184, 1.1.1.2, 1.1.1.21, 1.1.1.71
   Ethanol + NADP+ <-> Acetaldehyde + H+ + NADPH  (cytosol)
   Genes: k141_7_75

2. Enolase, EC 4.2.1.11
   D-Glycerate 2-phosphate <-> H2O + Phosphoenolpyruvate  (cytosol)
   Genes: k141_46_49

3. Pyruvate kinase, EC 2.7.1.40
   ADP + H+ + Phosphoenolpyruvate -> ATP + Pyruvate  (cytosol)
   Genes: k141_15_57 or k141_49_8

4. L-lactate dehydrogenase, EC 1.1.1.27
   L-Lactate + NAD+ <-> H+ + NADH + Pyruvate  (cytosol)
   Genes: k141_46_28

5. Pyruvate dehydrogenase, EC 1.2.1.51, 1.2.4.1, 1.8.1.4, 2.3.1.12
   CoA + NAD+ + Pyruvate -> Acetyl-CoA + CO2 + NADH  (cytosol)
   Genes: k141_54_1 or k141_60_4

6. Pyruvate-ferredoxin oxidoreductase, EC 1.2.7.1, 1.2.7.11
   CoA + 2 Oxidized ferredoxin + Pyruvate -> Acetyl-CoA + CO2 + 2 Reduced ferredoxin + H+  (cytosol)
   Genes: k141_15_28 or (k141_15_28 and k141_84_154 and k141_84_155 and k141_84_156)

7. Phosphoenolpyruvate synthase, EC 2.7.9.2
   ATP + H2O + Pyruvate -> AMP + 2 H+ + Phosphoenolpyruvate + Phosphate  (cytosol)
   Genes: k141_35_62

8. Glucose-1-phosphatase, EC 3.1.3.10
   D-Glucose 1-phosphate + H2O -> D-Glucose + Phosphate  (cytosol)
   Genes: k141_34_20

9. Aldose 1-epimerase (glucose)
   D-Glucose (glc__bD_c) <-> D-Glucose (glc__D_c)  (cytosol)
   Genes: k141_42_22

10. Hexokinase (D-glucose:ATP), EC 2.7.1.1, 2.7.1.2
   ATP + D-Glucose -> ADP + D-Glucose 6-phosphate + H+  (cytosol)
   Genes: k141_38_118 or k141_58_126

11. Glucose-6-phosphate phosphatase, EC 3.1.3.58, 3.1.3.9
   D-Glucose 6-phosphate + H2O -> D-Glucose + Phosphate  (cytosol)
   Genes: k141_34_20

12. Glucose-6-phosphate isomerase, EC 5.3.1.9
   D-Glucose 6-phosphate <-> D-Fructose 6-phosphate  (cytosol)
   Genes: k141_7_209

13. Fructose 6-phosphate aldolase, EC 4.1.2
   D-Fructose 6-phosphate <-> Dihydroxyacetone + Glyceraldehyde 3-phosphate  (cytosol)
   Genes: k141_11_1

14. Fructose-bisphosphate aldolase, EC 4.1.2.13
   D-Fructose 1,6-bisphosphate <-> Dihydroxyacetone phosphate + Glyceraldehyde 3-phosphate  (cytosol)
   Genes: k141_33_127 or k141_84_118

15. Triose-phosphate isomerase, EC 5.3.1.1
   Dihydroxyacetone phosphate <-> Glyceraldehyde 3-phosphate  (cytosol)
   Genes: k141_32_60 or k141_44_217

16. Glyceraldehyde-3-phosphate dehydrogenase, EC 1.2.1.12, 1.2.1.59
   Glyceraldehyde 3-phosphate + NAD+ + Phosphate <-> 3-Phospho-D-glyceroyl phosphate + H+ + NADH  (cytosol)
   Genes: k141_16_65

17. Phosphoglycerate kinase, EC 2.7.2.3
   3-Phospho-D-glycerate + ATP <-> 3-Phospho-D-glyceroyl phosphate + ADP  (cytosol)
   Genes: k141_32_60

18. Glucose 6 phosphate isomerase, EC 5.3.1.9
   Beta D glucose 6 phosphate <-> D-Fructose 6-phosphate  (cytosol)
   Genes: k141_7_209

19. Phosphofructokinase, EC 2.7.1.11
   ATP + D-Fructose 6-phosphate -> ADP + D-Fructose 1,6-bisphosphate + H+  (cytosol)
   Genes: k141_7_106 or k141_92_125 or (k141_7_106 and k141_92_125)

20. Fructose-bisphosphatase, EC 3.1.3.11
   D-Fructose 1,6-bisphosphate + H2O -> D-Fructose 6-phosphate + Phosphate  (cytosol)
   Genes: k141_15_34

21. Glucose-6-phosphateisomerase,glycosome
   Alpha-D-glucose 6 phosphate <-> D-Fructose 6-phosphate  (cytosol)
   Genes: k141_7_209

22. Phosphofructokinase (ppi-dependent, EC 2.7.1.90
   D-Fructose 1,6-bisphosphate + H+ + Phosphate -> D-Fructose 6-phosphate + Diphosphate  (cytosol)
   Genes: k141_92_125

23. Glucose-1-phosphatase, EC 3.1.3.10
   D-Glucose 1-phosphate + H2O -> D-Glucose + Phosphate  (periplasm)
   Genes: k141_48_63

24. Glycine-cleavage complex, EC 1.8.1.4
   Dihydrolipolprotein H2S2X + NAD+ -> H+ + Lipoylprotein S2X + NADH  (cytosol)
   Genes: k141_54_1 or k141_60_4 or (k141_54_1 and k141_60_4) or (k141_33_178 and k141_46_27 and k141_60_4)

25. Phosphoenolpyruvate carboxykinase (GTP), EC 4.1.1.32
   GTP + Oxaloacetate -> CO2 + GDP + Phosphoenolpyruvate  (cytosol)
   Genes: k141_33_8

26. Phosphoglucomutase, EC 5.4.2.2, 5.4.2.5
   D-Glucose 1-phosphate <-> Alpha-D-glucose 6 phosphate  (cytosol)
   Genes: k141_60_20

27. Phosphoglycerate mutase, EC 5.4.2.1, 5.4.2.11, 5.4.2.12
   D-Glycerate 2-phosphate <-> 3-Phospho-D-glycerate  (cytosol)
   Genes: k141_34_61 or k141_84_116

28. 1,4-alpha-glucan branching enzyme (glycogen -> bglycogen), EC 2.4.1.18
   Glycogen C6H10O5 -> Branching glycogen  (cytosol)
   Genes: k141_54_26 or k141_92_23

29. Glycogen debranching enzyme (bglycogen -> glycogen), EC 2.4.1.18
   Branching glycogen -> Glycogen C6H10O5  (cytosol)
   Genes: k141_44_245

Subsystem: Glycolysis / Gluconeogenesis